# Nitrogen cycle - Rahnella inusitata
KEGG pathway riu01310
Organism: Rahnella inusitata (Prokaryotes > Bacteria > Enterobacteria > Rahnella)
Derived from the reference map by orthology, which does not show that the pathway is active here.
Class: Pathway map

[Dissimilatory nitrate reduction, nitrate => ammonia (module M00530, complete in this genome)]
1) Nitrate => Nitrite. Nitrite + Acceptor + H2O <=> Nitrate + Reduced acceptor (R00798, EC 1.7.99.-). Catalysed by nitrate reductase / nitrite oxidoreductase, alpha subunit: I2123_11630; nitrate reductase / nitrite oxidoreductase, beta subunit: narH (I2123_11635); nitrate reductase gamma subunit: narI (I2123_11645). Alternatively: Nitrate + Hydroquinone <=> Nitrite + Quinone + H2O (R09497, EC 1.7.5.1). Catalysed by nitrate reductase / nitrite oxidoreductase, alpha subunit: I2123_11630; nitrate reductase / nitrite oxidoreductase, beta subunit: narH; nitrate reductase gamma subunit: narI.
2) Nitrite => Ammonia. Ammonia + 3 NAD+ + 2 H2O <=> Nitrite + 3 NADH + 3 H+ (R00787, EC 1.7.1.15). Catalysed by nitrite reductase (NADH) large subunit: I2123_03245; nitrite reductase (NADH) small subunit: nirD (I2123_03240).

[Modules complete in this genome]
  Dissimilatory nitrate reduction, nitrate => ammonia (M00530)
